# Fatty acid metabolism - Candidatus Fukatsuia symbiotica
KEGG pathway fsm01212
Organism: Candidatus Fukatsuia symbiotica (Prokaryotes > Bacteria > Enterobacteria > Fukatsuia)
Derived from the reference map by orthology, which does not show that the pathway is active here.
Class: Pathway map

Fatty acid biosynthesis, elongation (module M00083, complete in this genome)
Step 1: Acetyl-[acyl-carrier protein] + Malonyl-[acyl-carrier protein] => Acetoacetyl-[acp]. Acetyl-[acyl-carrier protein] + Malonyl-[acyl-carrier protein] <=> Acetoacetyl-[acp] + CO2 + Acyl-carrier protein (R04355, EC 2.3.1.179, 2.3.1.41). Catalysed by 3-oxoacyl-[acyl-carrier-protein] synthase I: CCS41_05230; 3-oxoacyl-[acyl-carrier-protein] synthase II: fabF (CCS41_11540).
Step 2: Acetoacetyl-[acp] => (3R)-3-Hydroxybutanoyl-[acyl-carrier protein]. (3R)-3-Hydroxybutanoyl-[acyl-carrier protein] + NADP+ <=> Acetoacetyl-[acp] + NADPH + H+ (R04533, EC 1.1.1.100). Catalysed by 3-oxoacyl-[acyl-carrier protein] reductase: fabG (CCS41_11530), CCS41_13890.
Step 3: (3R)-3-Hydroxybutanoyl-[acyl-carrier protein] => But-2-enoyl-[acyl-carrier protein]. (3R)-3-Hydroxybutanoyl-[acyl-carrier protein] <=> But-2-enoyl-[acyl-carrier protein] + H2O (R04428, EC 4.2.1.59). Catalysed by 3-hydroxyacyl-[acyl-carrier protein] dehydratase / trans-2-decenoyl-[acyl-carrier protein] isomerase: CCS41_08375; 3-hydroxyacyl-[acyl-carrier-protein] dehydratase: fabZ (CCS41_12105).
Step 4: But-2-enoyl-[acyl-carrier protein] => Butyryl-[acp]. Butyryl-[acp] + NAD+ <=> But-2-enoyl-[acyl-carrier protein] + NADH + H+ (R04429, EC 1.3.1.9). Catalysed by enoyl-[acyl-carrier protein] reductase I: CCS41_07600. Alternatively: Butyryl-[acp] + NADP+ <=> But-2-enoyl-[acyl-carrier protein] + NADPH + H+ (R04430, EC 1.3.1.10). Catalysed by enoyl-[acyl-carrier protein] reductase I: CCS41_07600.
Step 5: Butyryl-[acp] + Malonyl-[acyl-carrier protein] => 3-Oxohexanoyl-[acp]. Butyryl-[acp] + Malonyl-[acyl-carrier protein] <=> 3-Oxohexanoyl-[acp] + CO2 + Acyl-carrier protein (R04952, EC 2.3.1.179, 2.3.1.41). Catalysed by 3-oxoacyl-[acyl-carrier-protein] synthase I: CCS41_05230; 3-oxoacyl-[acyl-carrier-protein] synthase II: fabF.
Step 6: 3-Oxohexanoyl-[acp] => (3R)-3-Hydroxyhexanoyl-[acyl-carrier protein]. (3R)-3-Hydroxyhexanoyl-[acyl-carrier protein] + NADP+ <=> 3-Oxohexanoyl-[acp] + NADPH + H+ (R04953, EC 1.1.1.100). Catalysed by 3-oxoacyl-[acyl-carrier protein] reductase: fabG, CCS41_13890.
Step 7: (3R)-3-Hydroxyhexanoyl-[acyl-carrier protein] => trans-Hex-2-enoyl-[acp]. (3R)-3-Hydroxyhexanoyl-[acyl-carrier protein] <=> trans-Hex-2-enoyl-[acp] + H2O (R04954, EC 4.2.1.59). Catalysed by 3-hydroxyacyl-[acyl-carrier protein] dehydratase / trans-2-decenoyl-[acyl-carrier protein] isomerase: CCS41_08375; 3-hydroxyacyl-[acyl-carrier-protein] dehydratase: fabZ.
Step 8: trans-Hex-2-enoyl-[acp] => Hexanoyl-[acp]. Hexanoyl-[acp] + NAD+ <=> trans-Hex-2-enoyl-[acp] + NADH + H+ (R04955, EC 1.3.1.9). Catalysed by enoyl-[acyl-carrier protein] reductase I: CCS41_07600. Alternatively: Hexanoyl-[acp] + NADP+ <=> trans-Hex-2-enoyl-[acp] + NADPH + H+ (R04956, EC 1.3.1.10). Catalysed by enoyl-[acyl-carrier protein] reductase I: CCS41_07600.
Step 9: Hexanoyl-[acp] + Malonyl-[acyl-carrier protein] => 3-Oxooctanoyl-[acp]. Hexanoyl-[acp] + Malonyl-[acyl-carrier protein] <=> 3-Oxooctanoyl-[acp] + CO2 + Acyl-carrier protein (R04957, EC 2.3.1.179, 2.3.1.41). Catalysed by 3-oxoacyl-[acyl-carrier-protein] synthase I: CCS41_05230; 3-oxoacyl-[acyl-carrier-protein] synthase II: fabF.
Step 10: 3-Oxooctanoyl-[acp] => (3R)-3-Hydroxyoctanoyl-[acyl-carrier protein]. (3R)-3-Hydroxyoctanoyl-[acyl-carrier protein] + NADP+ <=> 3-Oxooctanoyl-[acp] + NADPH + H+ (R04536, EC 1.1.1.100). Catalysed by 3-oxoacyl-[acyl-carrier protein] reductase: fabG, CCS41_13890.
Step 11: (3R)-3-Hydroxyoctanoyl-[acyl-carrier protein] => trans-Oct-2-enoyl-[acp]. (3R)-3-Hydroxyoctanoyl-[acyl-carrier protein] <=> trans-Oct-2-enoyl-[acp] + H2O (R04537, EC 4.2.1.59). Catalysed by 3-hydroxyacyl-[acyl-carrier protein] dehydratase / trans-2-decenoyl-[acyl-carrier protein] isomerase: CCS41_08375; 3-hydroxyacyl-[acyl-carrier-protein] dehydratase: fabZ.
Step 12: trans-Oct-2-enoyl-[acp] => Octanoyl-[acp]. Octanoyl-[acp] + NAD+ <=> trans-Oct-2-enoyl-[acp] + NADH + H+ (R04958, EC 1.3.1.9). Catalysed by enoyl-[acyl-carrier protein] reductase I: CCS41_07600. Alternatively: Octanoyl-[acp] + NADP+ <=> trans-Oct-2-enoyl-[acp] + NADPH + H+ (R04959, EC 1.3.1.10). Catalysed by enoyl-[acyl-carrier protein] reductase I: CCS41_07600.
Step 13: Octanoyl-[acp] + Malonyl-[acyl-carrier protein] => 3-Oxodecanoyl-[acp]. Octanoyl-[acp] + Malonyl-[acyl-carrier protein] <=> 3-Oxodecanoyl-[acp] + CO2 + Acyl-carrier protein (R04960, EC 2.3.1.179, 2.3.1.41). Catalysed by 3-oxoacyl-[acyl-carrier-protein] synthase I: CCS41_05230; 3-oxoacyl-[acyl-carrier-protein] synthase II: fabF.
Step 14: 3-Oxodecanoyl-[acp] => (3R)-3-Hydroxydecanoyl-[acyl-carrier protein]. (3R)-3-Hydroxydecanoyl-[acyl-carrier protein] + NADP+ <=> 3-Oxodecanoyl-[acp] + NADPH (R04534, EC 1.1.1.100). Catalysed by 3-oxoacyl-[acyl-carrier protein] reductase: fabG, CCS41_13890.
Step 15: (3R)-3-Hydroxydecanoyl-[acyl-carrier protein] => trans-Dec-2-enoyl-[acp]. (3R)-3-Hydroxydecanoyl-[acyl-carrier protein] <=> trans-Dec-2-enoyl-[acp] + H2O (R04535, EC 4.2.1.59). Catalysed by 3-hydroxyacyl-[acyl-carrier protein] dehydratase / trans-2-decenoyl-[acyl-carrier protein] isomerase: CCS41_08375; 3-hydroxyacyl-[acyl-carrier-protein] dehydratase: fabZ.
Step 16: trans-Dec-2-enoyl-[acp] => Decanoyl-[acp]. Decanoyl-[acp] + NAD+ <=> trans-Dec-2-enoyl-[acp] + NADH + H+ (R04961, EC 1.3.1.9). Catalysed by enoyl-[acyl-carrier protein] reductase I: CCS41_07600. Alternatively: Decanoyl-[acp] + NADP+ <=> trans-Dec-2-enoyl-[acp] + NADPH + H+ (R04962, EC 1.3.1.10). Catalysed by enoyl-[acyl-carrier protein] reductase I: CCS41_07600.
Step 17: Decanoyl-[acp] + Malonyl-[acyl-carrier protein] => 3-Oxododecanoyl-[acp]. Decanoyl-[acp] + Malonyl-[acyl-carrier protein] <=> 3-Oxododecanoyl-[acp] + CO2 + Acyl-carrier protein (R04963, EC 2.3.1.179, 2.3.1.41). Catalysed by 3-oxoacyl-[acyl-carrier-protein] synthase I: CCS41_05230; 3-oxoacyl-[acyl-carrier-protein] synthase II: fabF.
Step 18: 3-Oxododecanoyl-[acp] => (3R)-3-Hydroxydodecanoyl-[acyl-carrier protein]. (3R)-3-Hydroxydodecanoyl-[acyl-carrier protein] + NADP+ <=> 3-Oxododecanoyl-[acp] + NADPH + H+ (R04964, EC 1.1.1.100). Catalysed by 3-oxoacyl-[acyl-carrier protein] reductase: fabG, CCS41_13890.
Step 19: (3R)-3-Hydroxydodecanoyl-[acyl-carrier protein] => trans-Dodec-2-enoyl-[acp]. (3R)-3-Hydroxydodecanoyl-[acyl-carrier protein] <=> trans-Dodec-2-enoyl-[acp] + H2O (R04965, EC 4.2.1.59). Catalysed by 3-hydroxyacyl-[acyl-carrier protein] dehydratase / trans-2-decenoyl-[acyl-carrier protein] isomerase: CCS41_08375; 3-hydroxyacyl-[acyl-carrier-protein] dehydratase: fabZ.
Step 20: trans-Dodec-2-enoyl-[acp] => Dodecanoyl-[acyl-carrier protein]. Dodecanoyl-[acyl-carrier protein] + NAD+ <=> trans-Dodec-2-enoyl-[acp] + NADH + H+ (R04724, EC 1.3.1.9). Catalysed by enoyl-[acyl-carrier protein] reductase I: CCS41_07600. Alternatively: Dodecanoyl-[acyl-carrier protein] + NADP+ <=> trans-Dodec-2-enoyl-[acp] + NADPH + H+ (R04725, EC 1.3.1.10). Catalysed by enoyl-[acyl-carrier protein] reductase I: CCS41_07600.
Step 21: Dodecanoyl-[acyl-carrier protein] + Malonyl-[acyl-carrier protein] => 3-Oxotetradecanoyl-[acp]. Dodecanoyl-[acyl-carrier protein] + Malonyl-[acyl-carrier protein] <=> 3-Oxotetradecanoyl-[acp] + CO2 + Acyl-carrier protein (R04726, EC 2.3.1.179, 2.3.1.41). Catalysed by 3-oxoacyl-[acyl-carrier-protein] synthase I: CCS41_05230; 3-oxoacyl-[acyl-carrier-protein] synthase II: fabF.
Step 22: 3-Oxotetradecanoyl-[acp] => (3R)-3-Hydroxytetradecanoyl-[acyl-carrier protein]. (3R)-3-Hydroxytetradecanoyl-[acyl-carrier protein] + NADP+ <=> 3-Oxotetradecanoyl-[acp] + NADPH + H+ (R04566, EC 1.1.1.100). Catalysed by 3-oxoacyl-[acyl-carrier protein] reductase: fabG, CCS41_13890.
Step 23: (3R)-3-Hydroxytetradecanoyl-[acyl-carrier protein] => trans-Tetradec-2-enoyl-[acp]. (3R)-3-Hydroxytetradecanoyl-[acyl-carrier protein] <=> trans-Tetradec-2-enoyl-[acp] + H2O (R04568, EC 4.2.1.59). Catalysed by 3-hydroxyacyl-[acyl-carrier protein] dehydratase / trans-2-decenoyl-[acyl-carrier protein] isomerase: CCS41_08375; 3-hydroxyacyl-[acyl-carrier-protein] dehydratase: fabZ.
Step 24: trans-Tetradec-2-enoyl-[acp] => Tetradecanoyl-[acp]. Tetradecanoyl-[acp] + NAD+ <=> trans-Tetradec-2-enoyl-[acp] + NADH + H+ (R04966, EC 1.3.1.9). Catalysed by enoyl-[acyl-carrier protein] reductase I: CCS41_07600. Alternatively: Tetradecanoyl-[acp] + NADP+ <=> trans-Tetradec-2-enoyl-[acp] + NADPH + H+ (R04967, EC 1.3.1.10). Catalysed by enoyl-[acyl-carrier protein] reductase I: CCS41_07600.
Step 25: Tetradecanoyl-[acp] + Malonyl-[acyl-carrier protein] => 3-Oxohexadecanoyl-[acp]. Tetradecanoyl-[acp] + Malonyl-[acyl-carrier protein] <=> 3-Oxohexadecanoyl-[acp] + CO2 + Acyl-carrier protein (R04968, EC 2.3.1.179, 2.3.1.41). Catalysed by 3-oxoacyl-[acyl-carrier-protein] synthase I: CCS41_05230; 3-oxoacyl-[acyl-carrier-protein] synthase II: fabF.
Step 26: 3-Oxohexadecanoyl-[acp] => (3R)-3-Hydroxypalmitoyl-[acyl-carrier protein]. (3R)-3-Hydroxypalmitoyl-[acyl-carrier protein] + NADP+ <=> 3-Oxohexadecanoyl-[acp] + NADPH + H+ (R04543, EC 1.1.1.100). Catalysed by 3-oxoacyl-[acyl-carrier protein] reductase: fabG, CCS41_13890.
Step 27: (3R)-3-Hydroxypalmitoyl-[acyl-carrier protein] => trans-Hexadec-2-enoyl-[acp]. (3R)-3-Hydroxypalmitoyl-[acyl-carrier protein] <=> trans-Hexadec-2-enoyl-[acp] + H2O (R04544, EC 4.2.1.59). Catalysed by 3-hydroxyacyl-[acyl-carrier protein] dehydratase / trans-2-decenoyl-[acyl-carrier protein] isomerase: CCS41_08375; 3-hydroxyacyl-[acyl-carrier-protein] dehydratase: fabZ.
Step 28: trans-Hexadec-2-enoyl-[acp] => Hexadecanoyl-[acp]. Hexadecanoyl-[acp] + NAD+ <=> trans-Hexadec-2-enoyl-[acp] + NADH + H+ (R04969, EC 1.3.1.9). Catalysed by enoyl-[acyl-carrier protein] reductase I: CCS41_07600. Alternatively: Hexadecanoyl-[acp] + NADP+ <=> trans-Hexadec-2-enoyl-[acp] + NADPH + H+ (R04970, EC 1.3.1.10). Catalysed by enoyl-[acyl-carrier protein] reductase I: CCS41_07600.

Fatty acid biosynthesis, initiation (module M00082, partly present)
Step 1: Acetyl-CoA => Malonyl-CoA. ATP + Acetyl-CoA + HCO3- <=> ADP + Orthophosphate + Malonyl-CoA (R00742, EC 6.4.1.2). Catalysed by acetyl-CoA carboxylase, biotin carboxylase subunit: accC (CCS41_04895); acetyl-CoA carboxylase carboxyl transferase subunit beta: CCS41_04035; acetyl-CoA carboxylase biotin carboxyl carrier protein: accB (CCS41_04900).
Step 2: Malonyl-CoA => Malonyl-[acyl-carrier protein]. Malonyl-CoA + Acyl-carrier protein <=> CoA + Malonyl-[acyl-carrier protein] (R01626, EC 2.3.1.39). Catalysed by [acyl-carrier-protein] S-malonyltransferase: fabD (CCS41_11525).
Step 3: From the substrate of step 1: Acetyl-CoA => Acetyl-[acyl-carrier protein]. Reaction R01624. No gene is listed for this step.
Step 4: Acetyl-[acyl-carrier protein] + Malonyl-[acyl-carrier protein] => Acetoacetyl-[acp]. Reaction R04355 (CCS41_05230, fabF), as in step 1 of module M00083.
  Alternative to steps 3-4: Acetyl-CoA + Malonyl-[acyl-carrier protein] => Acetoacetyl-[acp]. Acetyl-CoA + Malonyl-[acyl-carrier protein] <=> Acetoacetyl-[acp] + CoA + CO2 (R10707, EC 2.3.1.180). Catalysed by 3-oxoacyl-[acyl-carrier-protein] synthase III: CCS41_11520.

Further reactions
  Hexadecanoic acid => Palmitoyl-CoA. ATP + Hexadecanoic acid + CoA <=> AMP + Palmitoyl-CoA + Diphosphate (R01280, EC 6.2.1.3). Catalysed by long-chain-fatty-acid---CoA ligase: CCS41_11130.
  Hexadecanoyl-[acp] => 3-Oxostearoyl-[acp]. Hexadecanoyl-[acp] + Malonyl-[acyl-carrier protein] <=> 3-Oxostearoyl-[acp] + Acyl-carrier protein + CO2 (R07762, EC 2.3.1.179, 2.3.1.41). Catalysed by 3-oxoacyl-[acyl-carrier-protein] synthase I: CCS41_05230; 3-oxoacyl-[acyl-carrier-protein] synthase II: fabF.
  3-Oxostearoyl-[acp] => (3R)-3-Hydroxyoctadecanoyl-[acyl-carrier protein]. 3-Oxostearoyl-[acp] + NADPH + H+ <=> (3R)-3-Hydroxyoctadecanoyl-[acyl-carrier protein] + NADP+ (R07763, EC 1.1.1.100). Catalysed by 3-oxoacyl-[acyl-carrier protein] reductase: fabG, CCS41_13890.
  (3R)-3-Hydroxyoctadecanoyl-[acyl-carrier protein] => (2E)-Octadecenoyl-[acp]. (3R)-3-Hydroxyoctadecanoyl-[acyl-carrier protein] <=> (2E)-Octadecenoyl-[acp] + H2O (R07764, EC 2.3.1.-, 4.2.1.-). Catalysed by 3-hydroxyacyl-[acyl-carrier-protein] dehydratase: fabZ.
  (2E)-Octadecenoyl-[acp] => Octadecanoyl-[acyl-carrier protein]. (2E)-Octadecenoyl-[acp] + NADH + H+ <=> Octadecanoyl-[acyl-carrier protein] + NAD+ (R07765, EC 1.3.1.9). Catalysed by enoyl-[acyl-carrier protein] reductase I: CCS41_07600.

Modules complete in this genome
  beta-Oxidation, acyl-CoA synthesis (M00086)
  Fatty acid biosynthesis, elongation (M00083)
